One subsystem of Path2Models BMID000000141595, a genome-scale metabolic model of Nitratifractor salsuginis (strain DSM 16511 / JCM 12458 / E9I37-1): 16 reactions and 22 genes.
The model assigns no subsystems; reactions are grouped by the KEGG pathway of their KEGG reaction, so a group may be only a fragment of its pathway. Arrows are two-way because the pipeline did not curate directions.

- H(+) + CMP + 3-sn-phosphatidyl-L-serine <=> a CDP-diacylglycerol + L-serine in the intracellular. CDP-diacylglycerol:L-serine 3-phosphatidyltransferase (EC 2.7.8.8), encoded by Nitsa_1689 or MetaCyc_GHWN_1726_MONOMER. KEGG R01800.
- H(+) + diphosphate(3-) + a CDP-diacylglycerol <=> H(+) + a 1,2-diacylglycerol-3-phosphate + CTP(3-) in the intracellular. CTP:phosphatidate cytidyltransferase (EC 2.7.7.41), encoded by Nitsa_0231 or MetaCyc_GHWN_245_MONOMER. KEGG R01799.
- a 1,2-diacylglycerol-3-phosphate + CoA <=> 1-acyl-sn-glycerol 3-phosphate + acyl-CoA in the intracellular. acyl-CoA:1-acyl-sn-glycerol-3-phosphate 2-O-acyltransferase (EC 2.3.1.51), encoded by Nitsa_1514 or MetaCyc_GHWN_1545_MONOMER. KEGG R02241.
- CoA + 1-acyl-sn-glycerol 3-phosphate <=> acyl-CoA + sn-glycerol 3-phosphate(2-) in the intracellular. acyl-CoA:sn-glycerol-3-phosphate 1-O-acyltransferase (EC 2.3.1.15), encoded by Nitsa_0303 or Nitsa_1906 or MetaCyc_GHWN_1947_MONOMER. KEGG R00851.
- H2O + sn-glycero-3-phosphoethanolamine zwitterion <=> H(+) + ethanolamine + sn-glycerol 3-phosphate(2-) in the intracellular. sn-Glycero-3-phosphoethanolamine glycerophosphohydrolase (EC 3.1.4.2, 3.1.4.46), encoded by Nitsa_1893. KEGG R01470.
- ethanolamine + 3-sn-phosphatidyl-L-serine <=> sn-glycero-3-phosphoethanolamine zwitterion + L-serine in the intracellular. L-1-phosphatidylethanolamine:L-serine phosphatidyltransferase (EC 2.7.8.29), encoded by Nitsa_0750. KEGG R07376.
- H(+) + 3-sn-phosphatidyl-L-serine <=> CO(2) + sn-glycero-3-phosphoethanolamine zwitterion in the intracellular. Phsophatidyl-L-serine carboxy-lyase (EC 4.1.1.65), encoded by Nitsa_0750 or MetaCyc_GHWN_772_MONOMER. KEGG R02055.
- 2-acyl-sn-glycero-3-phosphoethanolamine + acyl-[acyl-carrier protein] <=> sn-glycero-3-phosphoethanolamine zwitterion + holo-[acyl-carrier protein] in the intracellular. 2-Acyl-sn-glycero-3-phosphoethanolamine O-acyltransferase (EC 2.3.1.40), encoded by Nitsa_0776. KEGG R04864.
- H(+) + NADH(2-) + glycerone phosphate <=> sn-glycerol 3-phosphate(2-) + NAD(+) in the intracellular. sn-Glycerol-3-phosphate:NAD+ 2-oxidoreductase (EC 1.1.1.261, 1.1.1.8, 1.1.1.94), encoded by Nitsa_0710. KEGG R00842.
- H(+) + NADPH + glycerone phosphate <=> NADP(+) + sn-glycerol 3-phosphate(2-) in the intracellular. sn-Glycerol-3-phosphate:NADP+ 2-oxidoreductase (EC 1.1.1.261, 1.1.1.94), encoded by Nitsa_0710 or MetaCyc_GHWN_731_MONOMER. KEGG R00844.
- H2O + 3-(3-sn-phosphatidyl)-sn-glycerol 1-phosphate <=> sn-glycerol 3-phosphate(2-) + phosphate in the intracellular. Phosphatidylglycerophosphate phosphohydrolase (EC 3.1.3.27), encoded by Nitsa_1668 or MetaCyc_GHWN_1700_MONOMER. KEGG R02029.
- H2O + L-alpha-glycerophosphocholine <=> H(+) + sn-glycerol 3-phosphate(2-) + choline in the intracellular. sn-Glycero-3-phosphocholine glycerophosphohydrolase (EC 3.1.4.2, 3.1.4.46), encoded by Nitsa_1893. KEGG R01030.
- H(+) + CMP + 3-(3-sn-phosphatidyl)-sn-glycerol 1-phosphate <=> a CDP-diacylglycerol + sn-glycerol 3-phosphate(2-) in the intracellular. CDP-diacylglycerol:sn-glycerol-3-phosphate 3-phosphatidyltransferase (EC 2.7.8.5), encoded by Nitsa_0917 or MetaCyc_GHWN_943_MONOMER. KEGG R01801.
- H(+) + a 1,2-diacylglycerol-3-phosphate + ADP <=> ATP + 1,2-diacyl-sn-glycerol in the intracellular. ATP:1,2-diacylglycerol 3-phosphotransferase (EC 2.7.1.107), encoded by Nitsa_0426 or MetaCyc_GHWN_440_MONOMER or MetaCyc_GHWN_501_MONOMER. KEGG R02240.
- 1,2-diacyl-sn-glycerol + phosphate <=> a 1,2-diacylglycerol-3-phosphate + H2O in the intracellular. 1,2-diacyl-sn-glycerol 3-phosphate phosphohydrolase (EC 3.1.3.4, 3.1.3.81), encoded by Nitsa_0426. KEGG R02239.
- H(+) + a 1,2-diacylglycerol-3-phosphate + CDP <=> 1,2-diacyl-sn-glycerol + CTP(3-) in the intracellular. CTP:1,2-diacyl-sn-glycerol 3-phosphotransferase (EC 2.7.1.174), encoded by Nitsa_0426. KEGG R09944.

Genes: Nitsa_1689, MetaCyc_GHWN_1726_MONOMER, Nitsa_1514, MetaCyc_GHWN_1545_MONOMER, Nitsa_0303, Nitsa_1906, MetaCyc_GHWN_1947_MONOMER, Nitsa_0426, MetaCyc_GHWN_440_MONOMER, MetaCyc_GHWN_501_MONOMER, Nitsa_1893, Nitsa_0710, MetaCyc_GHWN_731_MONOMER, Nitsa_1668, MetaCyc_GHWN_1700_MONOMER, Nitsa_0231, MetaCyc_GHWN_245_MONOMER, Nitsa_0750, MetaCyc_GHWN_772_MONOMER, Nitsa_0776, Nitsa_0917, MetaCyc_GHWN_943_MONOMER

Subsystem: Glycerophospholipid metabolism